AGORA2 Vibrio campbellii HY01: genome-scale metabolic model of Vibrio campbellii HY01 (version 2.01)
AGORA2 reconstructs the metabolism of human-associated microbes: drafts from KBase/ModelSEED refined with the DEMETER pipeline (Heinken et al. 2023, PMID 36658342).

The model has 1490 reactions, 1312 metabolites and 770 genes. Metabolites by compartment: cytosol 1040, extracellular space 136, periplasm 136.

Subsystems (reactions, genes):
- Transport, periplasmatic: 276, 0
- Glycerophospholipid metabolism: 164, 27
- Exchange/demand reaction: 143, 79
- Fatty acid synthesis: 110, 14
- Nucleotide interconversion: 60, 48
- Valine, leucine, and isoleucine metabolism: 39, 30
- Glycolysis/gluconeogenesis: 33, 38
- Cell wall biosynthesis: 32, 19
- Lipopolysaccharide biosynthesis: 30, 16
- Arginine and proline metabolism: 26, 25
- Ubiquinone and other terpenoid-quinone biosynthesis: 24, 17
- Glycine, serine, alanine, and threonine metabolism: 24, 29
- Pyrimidine synthesis: 23, 19
- Methionine and cysteine metabolism: 22, 24
- Reactions with no subsystem: 22, 18
- Folate metabolism: 20, 18
- Pyruvate metabolism: 19, 36
- Citric acid cycle: 18, 20
- Peptide metabolism: 18, 6
- Pentose phosphate pathway: 18, 19
- NAD metabolism: 16, 17
- Histidine metabolism: 16, 17
- Vitamin B12 metabolism: 15, 13
- Terpenoid backbone biosynthesis: 15, 10
- Aminosugar metabolism: 14, 16
- Vitamin B6 metabolism: 13, 10
- Starch and sucrose metabolism: 13, 8
- Phenylalanine metabolism: 13, 20
- Pyrimidine catabolism: 13, 9
- Purine synthesis: 12, 13
- Purine catabolism: 11, 15
- Alanine and aspartate metabolism: 11, 13
- Glyoxylate and dicarboxylate metabolism: 10, 10
- Propanoate metabolism: 10, 17
- Tryptophan metabolism: 10, 11
- CoA synthesis: 10, 9
- Vitamin B2 metabolism: 10, 13
- Glutamate metabolism: 9, 13
- Thiamine metabolism: 9, 13
- Heme synthesis: 9, 9
- Lysine metabolism: 9, 10
- Fructose and mannose metabolism: 9, 13
- Glutathione metabolism: 8, 12
- Fatty acid oxidation: 8, 6
- Biotin metabolism: 7, 7
- Butanoate metabolism: 6, 7
- Pentose and glucuronate interconversions: 6, 8
- Urea cycle: 6, 9
- Unassigned: 6, 7
- Sulfur metabolism: 6, 8
- Tyrosine metabolism: 5, 7
- Galactose metabolism: 5, 8
- Nucleotide salvage pathway: 4, 4
- Tetrahydrobiopterin metabolism: 4, 3
- Cholesterol metabolism: 4, 3
- Beta-alanine metabolism: 3, 3
- Plant polysaccharide degradation: 3, 3
- Bile acid metabolism: 3, 0
- Inositol phosphate metabolism: 3, 1
- ROS detoxification: 3, 8
- Benzoate degradation: 2, 2
- Aminobenzoate degradation: 2, 5
- Nucleotide sugar metabolism: 2, 2
- Drug metabolism: 2, 0
- Nitrogen metabolism: 2, 1
- Others: 2, 3
- Carbon fixation pathways in prokaryotes: 1, 2
- Phosphonate and phosphinate metabolism: 1, 1
- Transport, extracellular: 1, 0
- tRNA Charging: 1, 1
- Miscellaneous: 1, 2
- Biosynthesis of siderophore group nonribosomal peptides: 1, 4
- Squalene and cholesterol synthesis: 1, 2
- Aminophosphonate metabolism: 1, 1
- Oxidative phosphorylation: 1, 3
- Lipoate metabolism: 1, 1